AGORA2 Blautia sp YL58: Methionine and cysteine metabolism
Organism: Blautia sp YL58
12 reactions and 20 genes.

1. S-adenosylhomocysteine nucleosidase reversible, EC 3.2.2.9
   S-Adenosyl-L-homocysteine + H2O <=> Adenine + S-Ribosyl-L-homocysteine  (cytosol)
   Genes: A4V09_RS22180 and A4V09_RS22180

2. S-ribosylhomocysteine cleavage enzyme, EC 4.4.1.21
   S-Ribosyl-L-homocysteine => 4,5-dihydroxy-2,3-pentanedione + L-homocysteine  (cytosol)
   Genes: A4V09_RS12590

3. O-Acetyl-L-homoserine acetate-lyase, EC 2.5.1.49
   O-Acetyl-L-homoserine + Reduced thioredoxin + thiosulfate(2-) <=> Acetate + H+ + L-homocysteine + Sulfite + Oxidized thioredoxin  (cytosol)
   Genes: A4V09_RS11620 or A4V09_RS20040

4. cysteine synthase (Thiosulfate), EC 2.5.1.47
   O-Acetyl-L-serine + Reduced thioredoxin + thiosulfate(2-) <=> Acetate + L-cysteine + H+ + Sulfite + Oxidized thioredoxin  (cytosol)
   Genes: A4V09_RS11625 or A4V09_RS21790

5. 5-MethyltetrahydrofolateL-homocysteine S-methyltransferase, EC 2.1.1.13
   5-Methyltetrahydrofolate + L-homocysteine <=> H+ + L-methionine + 5,6,7,8-Tetrahydrofolate  (cytosol)
   Genes: A4V09_RS17140 or A4V09_RS19885 or A4V09_RS19860 or A4V09_RS16880 or A4V09_RS03640

6. Methionine Adenosyltransferase, EC 2.5.1.6
   ATP + H2O + L-methionine => S-Adenosyl-L-methionine + phosphate + Diphosphate  (cytosol)
   Genes: A4V09_RS20725 or A4V09_RS09700 or A4V09_RS22590 or A4V09_RS07425

7. O-acetylhomoserine (thiol)-lyase, EC 2.5.1.49
   O-Acetyl-L-homoserine + Hydrogen sulfide => Acetate + H+ + L-homocysteine  (cytosol)
   Genes: A4V09_RS11620 or A4V09_RS20040

8. homoserine O-succinyltransferase, EC 2.3.1.46
   L-homoserine + Succinyl-CoA => CoA + O-Succinyl-L-homoserine  (cytosol)
   Genes: A4V09_RS11350 or A4V09_RS03000

9. O-succinylhomoserine lyase (H2S), irreversible, EC 4.2.99.9
   Hydrogen sulfide + O-Succinyl-L-homoserine => H+ + L-homocysteine + Succinate  (cytosol)
   Genes: A4V09_RS11620 or A4V09_RS20040

10. Serine acetyltransferase (EC 2.3.1.30)
   Acetyl-CoA + L-serine => O-Acetyl-L-serine + CoA  (cytosol)
   Genes: A4V09_RS12770

11. cysteine synthase, EC 2.5.1.47
   O-Acetyl-L-serine + Hydrogen sulfide => Acetate + L-cysteine + H+  (cytosol)
   Genes: A4V09_RS21790 or A4V09_RS11625

12. L-Serine Ammonia-Lyase Ec:4.3.1.17
   L-serine => Ammonium + Pyruvate  (cytosol)
   Genes: A4V09_RS04170 and A4V09_RS04165

Genes: A4V09_RS22180, A4V09_RS11620, A4V09_RS20040, A4V09_RS21790, A4V09_RS11625, A4V09_RS11350, A4V09_RS03000, A4V09_RS20725, A4V09_RS09700, A4V09_RS22590, A4V09_RS07425, A4V09_RS17140, A4V09_RS19885, A4V09_RS19860, A4V09_RS16880, A4V09_RS03640, A4V09_RS12590, A4V09_RS12770, A4V09_RS04170, A4V09_RS04165